One subsystem of SRR9221899.asm1 (Gibbons-Lab/2021_microbiome_course_data), a genome-scale metabolic model of an organism or community that the file does not name: 6 reactions and 2 genes.
The model file names no subsystems; reactions are grouped by the subsystem or pathway that their identifiers have in BiGG, VMH, KEGG or MetaCyc, so a group may be only a fragment of its pathway.

reaction | equation | compartment | EC | gene rule | PMID
3-hydroxyacyl-CoA dehydratase (3-hydroxyisobutyryl-CoA) (mitochondria) | 2-Methylprop-2-enoyl-CoA + H2O => (S)-3-Hydroxyisobutyryl-CoA | cytosol | 4.2.1.17 | - | -
Methylcrotonoyl-CoA carboxylase | 3-Methylbut-2-enoyl-CoA + ATP + Bicarbonate => 3-Methylglutaconyl-CoA + ADP + H+ + Phosphate | cytosol | 6.4.1.4 | k79_100_220 | -
Methylglutaconyl-CoA hydratase | 3-Methylglutaconyl-CoA + H2O <=> Hydroxymethylglutaryl CoA | cytosol | 4.2.1.18 | - | -
2-oxoisovalerate dehydrogenase (acylating; 4-methyl-2-oxopentaoate) | 4-Methyl-2-oxopentanoate + CoA + NAD+ <=> CO2 + Isovaleryl-CoA + NADH | cytosol | 1.2.1.25 | k79_100_173 | -
2-oxoisovalerate dehydrogenase (acylating; 3-methyl-2-oxobutanoate) | 3-Methyl-2-oxobutanoate + CoA + NAD+ => CO2 + Isobutyryl-CoA + NADH | cytosol | 1.2.1.25 | k79_100_173 | -
2-oxoisovalerate dehydrogenase (acylating; 3-methyl-2-oxopentanoate) | (S)-3-Methyl-2-oxopentanoate + CoA + NAD+ => 2-Methylbutanoyl-CoA + CO2 + NADH | cytosol | 1.2.1.25 | k79_100_173 | -

Genes: k79_100_220, k79_100_173

Subsystem: Valine, leucine and isoleucine degradation